Metabolic pathways - Anolis sagrei ordinatus (Brown anole) (part 7 of 13)
KEGG pathway asao01100
Organism: Anolis sagrei ordinatus (Brown anole) (Eukaryotes > Animals > Reptiles > Squamata)
Genes are placed on KEGG's reference pathway by orthology. The organism may not use every step.

[Further reactions]
- Phenylpyruvate <=> L-Phenylalanine. L-Phenylalanine + 2-Oxoglutarate <=> Phenylpyruvate + L-Glutamate (R00694, EC 2.6.1.1, 2.6.1.5). Catalysed by tyrosine aminotransferase: TAT; aspartate aminotransferase, cytoplasmic: GOT1, GOT1L1; aspartate aminotransferase, mitochondrial: GOT2.
- alpha-D-Glucose 6-phosphate <=> D-Glucose 1-phosphate. D-Glucose 1-phosphate <=> alpha-D-Glucose 6-phosphate (R00959, EC 5.4.2.2). Catalysed by phosphoglucomutase / phosphopentomutase: PGM2 (132776326).
- L-Glutamate 5-semialdehyde <=> L-Glutamate. L-Glutamate 5-semialdehyde + NADP+ + H2O <=> L-Glutamate + NADPH + H+ (R13148, EC 1.2.1.88). Catalysed by 1-pyrroline-5-carboxylate dehydrogenase: ALDH4A1 (132770147).
- D-Mannose 6-phosphate <=> 3-Deoxy-D-glycero-D-galacto-non-2-ulopyranosonate 9-phosphate. Phosphoenolpyruvate + D-Mannose 6-phosphate + H2O <=> 3-Deoxy-D-glycero-D-galacto-non-2-ulopyranosonate 9-phosphate + Orthophosphate (R11439, EC 2.5.1.132). Catalysed by sialic acid synthase: NANS.
- 3-Deoxy-D-glycero-D-galacto-non-2-ulopyranosonate <=> CMP-3-deoxy-D-glycero-D-galacto-non-2-ulopyranosonate. CTP + 3-Deoxy-D-glycero-D-galacto-non-2-ulopyranosonate <=> Diphosphate + CMP-3-deoxy-D-glycero-D-galacto-non-2-ulopyranosonate (R11441, EC 2.7.7.92). Catalysed by N-acylneuraminate/3-deoxy-D-glycero-D-galacto-nononate cytidylyltransferase: CMAS.
- UDP-glucuronate <=> UDP-D-xylose. UDP-glucuronate <=> UDP-D-xylose + CO2 (R01384, EC 4.1.1.35). Catalysed by UDP-glucuronate decarboxylase: UXS1 (132771551).
- myo-Inositol <=> D-Glucuronate. myo-Inositol + Oxygen <=> D-Glucuronate + H2O (R01184, EC 1.13.99.1). Catalysed by inositol oxygenase: MIOX (132777314).
- N-Acetyl-D-glucosamine <=> N-Acetyl-D-glucosamine 6-phosphate. ATP + N-Acetyl-D-glucosamine <=> ADP + N-Acetyl-D-glucosamine 6-phosphate (R01201, EC 2.7.1.59). Catalysed by N-acetylglucosamine kinase: NAGK (132777157).
- L-Ornithine <=> Putrescine. L-Ornithine <=> Putrescine + CO2 (R00670, EC 4.1.1.17). Catalysed by ornithine decarboxylase: 132767251, ODC1 (132782791).
- Lc3Cer <=> Paragloboside. UDP-D-galactose + Lc3Cer <=> UDP + Paragloboside (R05977, EC 2.4.1.275, 2.4.1.-). Catalysed by beta-1,4-galactosyltransferase 1: B4GALT1; beta-1,4-galactosyltransferase 2: B4GALT2; beta-1,4-galactosyltransferase 3: B4GALT3, 132772080, 132777233, 132780308; beta-1,4-galactosyltransferase 4: B4GALT4 (132772081).
- Starch <=> D-Glucose 1-phosphate. Starch + Orthophosphate <=> Amylose + D-Glucose 1-phosphate (R02111, EC 2.4.1.1). Catalysed by glycogen phosphorylase: PYGL (132760836), PYGB (132761559), PYGM (132764438); glycogen debranching enzyme: AGL (132774134).
- Hexadecanoic acid <=> Palmitoyl-CoA. ATP + Hexadecanoic acid + CoA <=> AMP + Palmitoyl-CoA + Diphosphate (R01280, EC 6.2.1.3). Catalysed by long-chain-fatty-acid---CoA ligase: ACSL4 (132762946), ACSL6 (132768876), ACSL3 (132770675), 132770955, ACSL1 (132776700); long-chain-fatty-acid---CoA ligase: ACSBG1 (132762766), ACSBG2 (132780884).
- Ubiquinone + NADH + H+ => Ubiquinol + NAD+. Ubiquinone + NADH + H+ + 4 H+ <=> Ubiquinol + NAD+ + 4 H+ (R11945, EC 7.1.1.2). Catalysed by NADH dehydrogenase (ubiquinone) Fe-S protein 1: NDUFS1 (132779160); NADH dehydrogenase (ubiquinone) Fe-S protein 2: NDUFS2 (132764432); NADH dehydrogenase (ubiquinone) Fe-S protein 3: NDUFS3 (132767733); NADH dehydrogenase (ubiquinone) Fe-S protein 7: NDUFS7 (132781079); NADH dehydrogenase (ubiquinone) Fe-S protein 8: NDUFS8 (132773308); NADH dehydrogenase (ubiquinone) flavoprotein 1: NDUFV1 (132772471); NADH dehydrogenase (ubiquinone) flavoprotein 2: NDUFV2 (132774720).
- Ubiquinone + Succinate <=> Ubiquinol + Fumarate (R13223, EC 1.3.5.1). Catalysed by succinate dehydrogenase (ubiquinone) flavoprotein subunit: SDHA; succinate dehydrogenase (ubiquinone) iron-sulfur subunit: SDHB.
- D-Ribose 5-phosphate <=> 5-Phospho-alpha-D-ribose 1-diphosphate. ATP + D-Ribose 5-phosphate <=> AMP + 5-Phospho-alpha-D-ribose 1-diphosphate (R01049, EC 2.7.6.1). Catalysed by ribose-phosphate pyrophosphokinase: PRPS1 (132762917), PRPS2 (132771672).
- (Glc)3 (GlcNAc)2 (Man)9 (PP-Dol)1 + Protein asparagine <=> Dolichyl diphosphate + (Glc)3 (GlcNAc)2 (Man)9 (Asn)1. Protein asparagine + G00008 <=> Dolichyl diphosphate + G00009 (R05976, EC 2.4.99.18). Catalysed by dolichyl-diphosphooligosaccharide---protein glycosyltransferase subunit 4: OST4 (132761710); dolichyl-diphosphooligosaccharide---protein glycosyltransferase: STT3B (132778671), STT3A (132782340); dolichyl-diphosphooligosaccharide---protein glycosyltransferase subunit 1 (ribophorin I): RPN1 (132769313); dolichyl-diphosphooligosaccharide---protein glycosyltransferase subunit 2 (ribophorin II): RPN2 (132773200); dolichyl-diphosphooligosaccharide---protein glycosyltransferase subunit DAD1/OST2: DAD1 (132777656); dolichyl-diphosphooligosaccharide---protein glycosyltransferase subunit DDOST/WBP1: DDOST (132764788).
- ADP + Orthophosphate <=> ATP + H2O. ATP + H2O <=> ADP + Orthophosphate (R00086, EC 3.6.1.15, 3.6.1.5, 3.6.1.-). Catalysed by adenosinetriphosphatase: 132763540; apyrase: ENTPD8 (132763935), ENTPD1 (132770832), ENTPD3 (132778649); nucleoside-triphosphatase: NTPCR (132761185).
- Malonyl-[acyl-carrier protein] + Hexadecanoyl-[acp] <=> 3-Oxostearoyl-[acp]. Hexadecanoyl-[acp] + Malonyl-[acyl-carrier protein] <=> 3-Oxostearoyl-[acp] + Acyl-carrier protein + CO2 (R07762, EC 2.3.1.179, 2.3.1.199). Catalysed by 3-oxoacyl-[acyl-carrier-protein] synthase II: OXSM; elongation of very long chain fatty acids protein 6: ELOVL6 (132776916).
- Tetradecanoyl-[acp] <=> Tetradecanoic acid. Tetradecanoyl-[acp] + H2O <=> Acyl-carrier protein + Tetradecanoic acid (R08159, EC 3.1.2.14). Catalysed by fatty acid synthase, animal type: FASN.
- Hexadecanoyl-[acp] <=> Hexadecanoic acid. Hexadecanoyl-[acp] + H2O <=> Acyl-carrier protein + Hexadecanoic acid (R01706, EC 2.3.1.85). Catalysed by fatty acid synthase, animal type: FASN.
- Hexadecanoic acid <=> Palmitoyl-CoA. Palmitoyl-CoA + H2O <=> CoA + Hexadecanoic acid (R01274, EC 3.1.2.2, 3.1.2.22). Catalysed by acyl-coenzyme A thioesterase 1/2/4: 132766439, 132766826, 132766835; palmitoyl-protein thioesterase: PPT2 (132765263), PPT1 (132780816); acyl-coenzyme A thioesterase 7: ACOT7 (132764971).
- Palmitoyl-CoA + Retinol <=> CoA + Retinyl palmitate (R02367, EC 2.3.1.76). Catalysed by diacylglycerol O-acyltransferase 1: DGAT1.
- Links Retinyl palmitate and Hexadecanoic acid + Retinol. Retinyl palmitate + H2O <=> Retinol + Hexadecanoic acid (R02368, EC 3.1.1.-). Catalysed by patatin-like phospholipase domain-containing protein 4: PNPLA4 (132771653).
- Retinol <=> Retinal. Retinol + NAD+ <=> Retinal + NADH + H+ (R02124, EC 1.1.1.1, 1.1.1.105). Catalysed by S-(hydroxymethyl)glutathione dehydrogenase / alcohol dehydrogenase: 132776989; retinol dehydrogenase / 3alpha-hydroxysteroid dehydrogenase: DHRS9; retinol dehydrogenase 16: 132766601; 17beta-estradiol 17-dehydrogenase / all-trans-retinol dehydrogenase (NAD+) / 3alpha(17beta)-hydroxysteroid dehydrogenase (NAD+): 132768358, 132768360; alcohol dehydrogenase 1/7: 132775492, 132775493, 132776976, 132776977, 132776978, 132776979, 132776982, 132776984, 132776985, 132776986, 132776987; all-trans-retinol dehydrogenase (NAD+): 132772817, 132772818, 132772819, 132772823, 132774854, 132774855, 132774856, 132774857, 132774858; dehydrogenase/reductase SDR family member 7C: DHRS7C (132768552).
- Retinal <=> beta-Carotene. beta-Carotene + Oxygen <=> 2 Retinal (R00032, EC 1.13.11.63). Catalysed by beta-carotene 15,15'-dioxygenase: BCO1 (132783340).
- Retinal <=> Retinoate. Retinal + NAD+ + H2O <=> Retinoate + NADH + H+ (R02123, EC 1.2.1.36). Catalysed by retinal dehydrogenase: ALDH1A2 (132762638), ALDH1A1 (132767349).
- Retinoate <=> all-trans-4-Hydroxyretinoic acid. Retinoate + [Reduced NADPH---hemoprotein reductase] + Oxygen <=> all-trans-4-Hydroxyretinoic acid + [Oxidized NADPH---hemoprotein reductase] + H2O (R08392, EC 1.14.14.1, 1.14.14.-). Catalysed by cytochrome P450 family 2 subfamily B: 132780095; cytochrome P450 family 2 subfamily C: 132761864, 132761881, 132763575, 132764077, 132768594, 132769293, 132780888, 132781058, 132781361, 132781421, 132781507, 132781595, 132781659, 132781729; cytochrome P450 family 2 subfamily W1: 132765056, 132780021, 132782132; cytochrome P450 family 3 subfamily A: 132782168, 132782169, 132782170, 132782171; cytochrome P450 family 26 subfamily A: 132771089; cytochrome P450 family 26 subfamily B: 132777149; cytochrome P450 family 26 subfamily C: 132771088; cytochrome P450 family 2 subfamily C8: 132781291.
- Retinal <=> Retinoate. Retinal + Oxygen + H2O <=> Retinoate + Hydrogen peroxide (R02125, EC 1.2.3.1). Catalysed by aldehyde oxidase: 132769113, 132769185, 132778688, 132778693, 132778701, 132778707.
- Links Retinol and Retinyl ester. Acyl-CoA + Retinol <=> CoA + Retinyl ester (R02366, EC 2.3.1.76). Catalysed by diacylglycerol O-acyltransferase 1: DGAT1.
- Links Retinyl ester and 11-cis-Retinol. Retinyl ester + H2O <=> 11-cis-Retinol + Fatty acid (R08388, EC 3.1.1.64). Catalysed by retinoid isomerohydrolase / lutein isomerase: RPE65 (132774034).
- 11-cis-Retinol <=> 11-cis-Retinyl palmitate. Palmitoyl-CoA + 11-cis-Retinol <=> CoA + 11-cis-Retinyl palmitate (R08381, EC 2.3.1.76). Catalysed by diacylglycerol O-acyltransferase 1: DGAT1.
- 11-cis-Retinol <=> 11-cis-Retinyl palmitate. Palmitoylphosphatidylcholine + 11-cis-Retinol <=> 11-cis-Retinyl palmitate + 2-Acyl-sn-glycero-3-phosphocholine (R08389, EC 2.3.1.135). Catalysed by phosphatidylcholine-retinol O-acyltransferase: LRAT (132776785).
- Retinol <=> Retinal. Retinol + NADP+ <=> Retinal + NADPH + H+ (R08379, EC 1.1.1.300, 1.1.1.-). Catalysed by short-chain dehydrogenase/reductase 3: DHRS3 (132764755); dehydrogenase/reductase SDR family member 4: 132779192; retinol dehydrogenase 8: 132774164; retinol dehydrogenase 10: 132772591, RDH10 (132774914); retinol dehydrogenase 12: 132767434, 132767441, 132767453, 132767462.
- Links Retinol and Retinyl ester. Phosphatidylcholine + Retinol <=> 2-Acyl-sn-glycero-3-phosphocholine + Retinyl ester (R08387, EC 2.3.1.135). Catalysed by phosphatidylcholine-retinol O-acyltransferase: LRAT.
- CoA <=> Acyl-carrier protein. CoA + Apo-[acyl-carrier protein] <=> Adenosine 3',5'-bisphosphate + Acyl-carrier protein (R01625, EC 2.7.8.-). Catalysed by 4'-phosphopantetheinyl transferase: AASDHPPT (132772188).
- Pantetheine 4'-phosphate <=> Dephospho-CoA. Dephospho-CoA + H2O <=> Pantetheine 4'-phosphate + AMP (R03036, EC 3.6.1.9). Catalysed by ectonucleotide pyrophosphatase/phosphodiesterase family member 1/3: ENPP3 (132760973), ENPP1 (132760974).
- Acetyl-CoA <=> Malonyl-CoA. Malonyl-CoA <=> Acetyl-CoA + CO2 (R00233, EC 4.1.1.9). Catalysed by malonyl-CoA decarboxylase: MLYCD (132783000).
- Malonyl-CoA <=> Very-long-chain 3-oxoacyl-CoA. Very-long-chain acyl-CoA + Malonyl-CoA <=> Very-long-chain 3-oxoacyl-CoA + CO2 + CoA (R10825, EC 2.3.1.199). Catalysed by elongation of very long chain fatty acids protein 6: ELOVL6; elongation of very long chain fatty acids protein 2: ELOVL2 (132774590); elongation of very long chain fatty acids protein 5: ELOVL5 (132783183); elongation of very long chain fatty acids protein 1: ELOVL1 (132773813); elongation of very long chain fatty acids protein 4: ELOVL4 (132760756); elongation of very long chain fatty acids protein 7: ELOVL7 (132767009).
- Acetoacetyl-CoA <=> Acetoacetate. Succinyl-CoA + Acetoacetate <=> Succinate + Acetoacetyl-CoA (R00410, EC 2.8.3.5). Catalysed by 3-oxoacid CoA-transferase: OXCT1 (132766954).
- Acetoacetyl-CoA <=> Acetoacetate. ATP + Acetoacetate + CoA <=> AMP + Diphosphate + Acetoacetyl-CoA (R01357, EC 6.2.1.16). Catalysed by acetoacetyl-CoA synthetase: AACS (132781374).
- Cholesterol <=> Cholesterol sulfate. Cholesterol + Sulfate <=> Cholesterol sulfate + H2O (R08941, EC 3.1.6.2). Catalysed by steryl-sulfatase: STS (132771651).
- Cholesterol <=> Cholesterol sulfate. Cholesterol + 3'-Phosphoadenylyl sulfate <=> Cholesterol sulfate + Adenosine 3',5'-bisphosphate (R08977, EC 2.8.2.2). Catalysed by alcohol sulfotransferase: SULT2B1 (132777853), 132777856, SULT2A1 (132778016), 132780226, 132780260, 132780261.
- Cholesterol <=> 7-Dehydrocholesterol. Cholesterol + Oxygen + NADH + H+ <=> 7-Dehydrocholesterol + NAD+ + 2 H2O (R11007, EC 1.14.19.21). Catalysed by cholesterol 7-desaturase: 132763612.
- Cholesterol <=> 7-Dehydrocholesterol. Cholesterol + Oxygen + NADPH + H+ <=> 7-Dehydrocholesterol + NADP+ + 2 H2O (R11008, EC 1.14.19.21). Catalysed by cholesterol 7-desaturase: 132763612.
- 3alpha,7alpha-Dihydroxy-5beta-cholestane <=> 3alpha,7alpha,12alpha-Trihydroxy-5beta-cholestane. 3alpha,7alpha-Dihydroxy-5beta-cholestane + [Reduced NADPH---hemoprotein reductase] + Oxygen <=> 3alpha,7alpha,12alpha-Trihydroxy-5beta-cholestane + [Oxidized NADPH---hemoprotein reductase] + H2O (R07204, EC 1.14.14.139). Catalysed by sterol 12-alpha-hydroxylase: 132779804, 132779808, 132779809, 132779810.
- Episterol <=> 5,7,24(28)-Ergostatrienol. Episterol + 2 Ferrocytochrome b5 + Oxygen + 2 H+ <=> 5,7,24(28)-Ergostatrienol + 2 Ferricytochrome b5 + 2 H2O (R07505). Catalysed by Delta7-sterol 5-desaturase: SC5D.
- 24-Methylenecholesterol <=> 24-epi-Campesterol. 24-Methylenecholesterol + NADPH + H+ <=> 24-epi-Campesterol + NADP+ (R11096, EC 1.3.1.-). Catalysed by Delta24-sterol reductase: DHCR24.
- beta-Alanine <=> beta-Alanyl-L-lysine. ATP + L-Lysine + beta-Alanine <=> ADP + Orthophosphate + beta-Alanyl-L-lysine (R00910, EC 6.3.2.11). Catalysed by carnosine synthase: CARNS1 (132773259).
- beta-Alanine <=> Carnosine. ATP + L-Histidine + beta-Alanine <=> ADP + Orthophosphate + Carnosine (R01164, EC 6.3.2.11). Catalysed by carnosine synthase: CARNS1.
- Carnosine <=> beta-Alanyl-N(pi)-methyl-L-histidine. S-Adenosyl-L-methionine + Carnosine <=> S-Adenosyl-L-homocysteine + beta-Alanyl-N(pi)-methyl-L-histidine (R02144, EC 2.1.1.22). Catalysed by carnosine N-methyltransferase: CARNMT1 (132767345); carnosine N-methyltransferase: 132775333.
- beta-Alanine <=> Carnosine. Carnosine + H2O <=> beta-Alanine + L-Histidine (R01166, EC 3.4.13.18, 3.4.13.20). Catalysed by beta-Ala-His dipeptidase: CNDP1 (132774677); cytosolic nonspecific dipeptidase: 132771668, 132774676, CNDP2 (132774678).
- beta-Alanine + N(pi)-Methyl-L-histidine <=> beta-Alanyl-N(pi)-methyl-L-histidine. ATP + N(pi)-Methyl-L-histidine + beta-Alanine <=> ADP + Orthophosphate + beta-Alanyl-N(pi)-methyl-L-histidine (R03286, EC 6.3.2.11). Catalysed by carnosine synthase: CARNS1.
- beta-Alanine + N(pi)-Methyl-L-histidine <=> beta-Alanyl-N(pi)-methyl-L-histidine. beta-Alanyl-N(pi)-methyl-L-histidine + H2O <=> beta-Alanine + N(pi)-Methyl-L-histidine (R03288, EC 3.4.13.20). Catalysed by beta-Ala-His dipeptidase: CNDP1.
- 3-Oxopropanoate <=> beta-Alanine. beta-Alanine + 2-Oxoglutarate <=> 3-Oxopropanoate + L-Glutamate (R00908, EC 2.6.1.19). Catalysed by 4-aminobutyrate aminotransferase / (S)-3-amino-2-methylpropionate transaminase: ABAT.
- Propanoyl-CoA <=> (S)-Methylmalonyl-CoA. (S)-Methylmalonyl-CoA <=> Propanoyl-CoA + CO2 (R00923, EC 4.1.1.-). Catalysed by ethylmalonyl-CoA/methylmalonyl-CoA decarboxylase: ECHDC1 (132760953).
- Methylmalonate <=> (R)-Methylmalonyl-CoA. Methylmalonate + CoA + ATP <=> (R)-Methylmalonyl-CoA + AMP + Diphosphate (R03383, EC 6.2.1.-). Catalysed by malonyl-CoA/methylmalonyl-CoA synthetase: ACSF3 (132783286).
- Propanoyl-CoA <=> 2-Methylacetoacetyl-CoA. Propanoyl-CoA + Acetyl-CoA <=> CoA + 2-Methylacetoacetyl-CoA (R00927, EC 2.3.1.16). Catalysed by acetyl-CoA acyltransferase 2: ACAA2; acetyl-CoA acyltransferase: HADHB; acetyl-CoA acyltransferase 1: ACAA1.
- Propanoyl-CoA <=> Enzyme N6-(S-propyldihydrolipoyl)lysine. Propanoyl-CoA + Enzyme N6-(dihydrolipoyl)lysine <=> CoA + Enzyme N6-(S-propyldihydrolipoyl)lysine (R10998, EC 2.3.1.168). Catalysed by 2-oxoisovalerate dehydrogenase E2 component (dihydrolipoyl transacylase): DBT.
- 2,5-Dichloro-4-oxohex-2-enedioate <=> 2,5-Dichloro-carboxymethylenebut-2-en-4-olide. 2,5-Dichloro-carboxymethylenebut-2-en-4-olide + H2O <=> 2,5-Dichloro-4-oxohex-2-enedioate (R06835, EC 3.1.1.45). Catalysed by carboxymethylenebutenolidase: 132772775, 132773459, 132773460, 132773461, 132774489, 132774490, 132774491.
- L-Glutamate <=> L-Glutamine. L-Glutamine + H2O <=> L-Glutamate + Ammonia (R00256, EC 3.5.1.2, 6.3.5.5). Catalysed by glutaminase: GLS2 (132768311), GLS (132778020); carbamoyl-phosphate synthase / aspartate carbamoyltransferase / dihydroorotase: CAD.
- 2-Oxoglutaramate <=> 2-Oxoglutarate. 2-Oxoglutaramate + H2O <=> 2-Oxoglutarate + Ammonia (R00269, EC 3.5.1.3). Catalysed by omega-amidase: NIT2 (132772032).
- L-Glutamate <=> (S)-1-Pyrroline-5-carboxylate. (S)-1-Pyrroline-5-carboxylate + NAD+ + 2 H2O <=> L-Glutamate + NADH + H+ (R00707, EC 1.2.1.88). Catalysed by 1-pyrroline-5-carboxylate dehydrogenase: ALDH4A1.
- 2-Oxoglutarate <=> L-Glutamate. L-Glutamate + NAD+ + H2O <=> 2-Oxoglutarate + Ammonia + NADH + H+ (R00243, EC 1.4.1.3). Catalysed by glutamate dehydrogenase (NAD(P)+): 132769037, GLUD1.
- Glycine + 2-Oxoglutarate <=> Glyoxylate + L-Glutamate. Glycine + H2O + Oxygen <=> Glyoxylate + Ammonia + Hydrogen peroxide (R00366, EC 1.4.3.3). Catalysed by D-amino-acid oxidase: DAO (132781710).
- Glyoxylate <=> Glycolate. Glycolate + NADP+ <=> Glyoxylate + NADPH + H+ (R00465, EC 1.1.1.79). Catalysed by glyoxylate/hydroxypyruvate reductase: GRHPR.
- Glyoxylate <=> (4R)-4-Hydroxy-2-oxoglutarate. (4R)-4-Hydroxy-2-oxoglutarate <=> Pyruvate + Glyoxylate (R00471, EC 4.1.3.16). Catalysed by 4-hydroxy-2-oxoglutarate aldolase: HOGA1 (132770857).
- (4R)-4-Hydroxy-2-oxoglutarate <=> L-erythro-4-Hydroxyglutamate. L-erythro-4-Hydroxyglutamate + 2-Oxoglutarate <=> (4R)-4-Hydroxy-2-oxoglutarate + L-Glutamate (R05052, EC 2.6.1.1). Catalysed by aspartate aminotransferase, cytoplasmic: GOT1, GOT1L1; aspartate aminotransferase, mitochondrial: GOT2.
- L-erythro-4-Hydroxyglutamate <=> L-1-Pyrroline-3-hydroxy-5-carboxylate. L-1-Pyrroline-3-hydroxy-5-carboxylate + NAD+ + 2 H2O <=> L-erythro-4-Hydroxyglutamate + NADH + H+ (R04444, EC 1.2.1.88). Catalysed by 1-pyrroline-5-carboxylate dehydrogenase: ALDH4A1.
- L-erythro-4-Hydroxyglutamate <=> L-1-Pyrroline-3-hydroxy-5-carboxylate. L-1-Pyrroline-3-hydroxy-5-carboxylate + NADP+ + 2 H2O <=> L-erythro-4-Hydroxyglutamate + NADPH + H+ (R04445, EC 1.2.1.88). Catalysed by 1-pyrroline-5-carboxylate dehydrogenase: ALDH4A1.
- L-erythro-4-Hydroxyglutamate <=> L-4-Hydroxyglutamate semialdehyde. L-erythro-4-Hydroxyglutamate + NADH + H+ <=> L-4-Hydroxyglutamate semialdehyde + NAD+ + H2O (R05051, EC 1.2.1.88). Catalysed by 1-pyrroline-5-carboxylate dehydrogenase: ALDH4A1.
- L-Serine + Glyoxylate <=> Glycine + Hydroxypyruvate. L-Serine + Pyruvate <=> Hydroxypyruvate + L-Alanine (R00585, EC 2.6.1.51). Catalysed by alanine-glyoxylate transaminase / serine-glyoxylate transaminase / serine-pyruvate transaminase: AGXT.
- Pyridoxine <=> Pyridoxine phosphate. ATP + Pyridoxine <=> ADP + Pyridoxine phosphate (R01909, EC 2.7.1.35). Catalysed by pyridoxine kinase: PDXK (132770239).
- Pyridoxine <=> Pyridoxine phosphate. Pyridoxine + Orthophosphate <=> Pyridoxine phosphate + H2O (R01911, EC 3.1.3.74). Catalysed by pyridoxal phosphate phosphatase PHOSPHO2: PHOSPHO2 (132776754).
- Hydroxypyruvate <=> 2-Hydroxy-3-oxopropanoate (R01394, EC 5.3.1.22). Catalysed by hydroxypyruvate isomerase: HYI (132773816).
- Glycine <=> L-2-Amino-3-oxobutanoic acid. Acetyl-CoA + Glycine <=> CoA + L-2-Amino-3-oxobutanoic acid (R00371, EC 2.3.1.29). Catalysed by glycine C-acetyltransferase: GCAT (132775924).
- Glycine <=> L-Threonine. L-Threonine <=> Glycine + Acetaldehyde (R00751, EC 4.1.2.48). Catalysed by threonine aldolase: 132768461.
- L-Threonine <=> L-2-Amino-3-oxobutanoic acid. L-Threonine + NAD+ <=> L-2-Amino-3-oxobutanoic acid + NADH + H+ (R01465, EC 1.1.1.103). Catalysed by threonine 3-dehydrogenase: 132761619.
- L-Aspartate <=> N-Acetyl-L-aspartate. Acetyl-CoA + L-Aspartate <=> CoA + N-Acetyl-L-aspartate (R00487, EC 2.3.1.17). Catalysed by aspartate N-acetyltransferase: NAT8L (132771380).
- L-Aspartate <=> N-Acetyl-L-aspartate. N-Acetyl-L-aspartate + H2O <=> Acetate + L-Aspartate (R00488, EC 3.5.1.15). Catalysed by aspartoacylase: ASPA (132770932).
- D-Aspartate <=> Oxaloacetate. D-Aspartate + H2O + Oxygen <=> Oxaloacetate + Ammonia + Hydrogen peroxide (R00359, EC 1.4.3.1). Catalysed by D-aspartate oxidase: DDO (132760864).
- Acetate <=> Acetyl-CoA. Acetyl-CoA + H2O <=> CoA + Acetate (R00227, EC 3.1.2.1). Catalysed by acetyl-CoA hydrolase: ACOT12 (132767111).
- Acetate <=> Acetyl adenylate. ATP + Acetate <=> Diphosphate + Acetyl adenylate (R00316, EC 6.2.1.1). Catalysed by acetyl-CoA synthetase: ACSS1, 132764583, ACSS2.
- Acetyl adenylate <=> Acetyl-CoA. Acetyl adenylate + CoA <=> AMP + Acetyl-CoA (R00236, EC 6.2.1.1). Catalysed by acetyl-CoA synthetase: ACSS1, 132764583, ACSS2.
- Acetaldehyde <=> Acetate. Acetaldehyde + NAD+ + H2O <=> Acetate + NADH + H+ (R00710, EC 1.2.1.3). Catalysed by aldehyde dehydrogenase (NAD+): 132763267, ALDH16A1, ALDH2; aldehyde dehydrogenase family 9 member A1: ALDH9A1; aldehyde dehydrogenase family 7 member A1: ALDH7A1.
- Acetaldehyde <=> Acetate. Acetaldehyde + NADP+ + H2O <=> Acetate + NADPH + H+ (R00711, EC 1.2.1.5). Catalysed by aldehyde dehydrogenase (NAD(P)+): 132761915, 132773317.
- Pyruvate <=> (R)-Lactate. (R)-Lactate + 2 Ferricytochrome c <=> Pyruvate + 2 Ferrocytochrome c + 2 H+ (R00197, EC 1.1.2.4). Catalysed by D-lactate dehydrogenase (cytochrome): LDHD (132783219).
- Acetyl phosphate <=> Acetate. Acetyl phosphate + H2O <=> Acetate + Orthophosphate (R00317, EC 3.6.1.7). Catalysed by acylphosphatase: ACYP2 (132761579), ACYP1 (132764372), 132764382.
- Pyruvate <=> Acetyl-CoA. Pyruvate + CoA + NAD+ <=> Acetyl-CoA + CO2 + NADH + H+ (R00209, EC 1.2.1.104). Catalysed by pyruvate dehydrogenase E1 component subunit alpha: PDHA1 (132771715); pyruvate dehydrogenase E1 component subunit beta: PDHB (132769441); dihydrolipoyl dehydrogenase: DLD; pyruvate dehydrogenase E2 component (dihydrolipoyllysine-residue acetyltransferase): DLAT (132782803).
- Pyruvate <=> (S)-Lactate. (S)-Lactate + NAD+ <=> Pyruvate + NADH + H+ (R00703, EC 1.1.1.27). Catalysed by L-lactate dehydrogenase: 132770805, LDHB (132775707).
- Pyruvate <=> L-Cysteine. L-Cysteine + H2O <=> Hydrogen sulfide + Pyruvate + Ammonia (R00782, EC 4.4.1.1, 4.4.1.13). Catalysed by kynurenine---oxoglutarate transaminase / cysteine-S-conjugate beta-lyase / glutamine---phenylpyruvate transaminase: KYAT3; cystathionine gamma-lyase: CTH.
- L-Cystine <=> Thiocysteine. L-Cystine + H2O <=> Pyruvate + Ammonia + Thiocysteine (R02408, EC 4.4.1.1, 4.4.1.13). Catalysed by kynurenine---oxoglutarate transaminase / cysteine-S-conjugate beta-lyase / glutamine---phenylpyruvate transaminase: KYAT3; cystathionine gamma-lyase: CTH.
- L-Cysteate <=> 3-Sulfopyruvate. L-Cysteate + 2-Oxoglutarate <=> 3-Sulfopyruvate + L-Glutamate (R02433, EC 2.6.1.1). Catalysed by aspartate aminotransferase, cytoplasmic: GOT1, GOT1L1; aspartate aminotransferase, mitochondrial: GOT2.
- Pyruvate <=> Mercaptopyruvate. Mercaptopyruvate + Thioredoxin <=> Hydrogen sulfide + Pyruvate + Thioredoxin disulfide (R03105, EC 2.8.1.2). Catalysed by thiosulfate/3-mercaptopyruvate sulfurtransferase: 132775907, MPST (132775908).
- Mercaptopyruvate <=> L-Cysteine. L-Cysteine + 2-Oxoglutarate <=> Mercaptopyruvate + L-Glutamate (R00895, EC 2.6.1.3). Catalysed by cysteine transaminase: CISD1 (132771137).
- 3-Sulfinylpyruvate <=> 3-Sulfino-L-alanine. 3-Sulfino-L-alanine + 2-Oxoglutarate <=> 3-Sulfinylpyruvate + L-Glutamate (R02619, EC 2.6.1.1). Catalysed by aspartate aminotransferase, cytoplasmic: GOT1, GOT1L1; aspartate aminotransferase, mitochondrial: GOT2.
- 3-Sulfino-L-alanine <=> L-Cysteine. L-Cysteine + Oxygen <=> 3-Sulfino-L-alanine (R00893, EC 1.13.11.20). Catalysed by cysteine dioxygenase: CDO1 (132767220).
- L-Cysteine + [Enzyme]-cysteine <=> [Enzyme]-S-sulfanylcysteine. [Enzyme]-cysteine + L-Cysteine <=> [Enzyme]-S-sulfanylcysteine + L-Alanine (R07460, EC 2.8.1.7). Catalysed by cysteine desulfurase: NFS1 (132773267).
- 3-Sulfino-L-alanine <=> Hypotaurine. 3-Sulfino-L-alanine <=> Hypotaurine + CO2 (R02466, EC 4.1.1.15, 4.1.1.29). Catalysed by glutamate decarboxylase: 132774520, GAD1, GAD2; sulfinoalanine decarboxylase / aspartate 1-decarboxylase: CSAD, GADL1.
- Taurine <=> L-Cysteate. L-Cysteate <=> Taurine + CO2 (R01682, EC 4.1.1.15, 4.1.1.29). Catalysed by glutamate decarboxylase: 132774520, GAD1, GAD2; sulfinoalanine decarboxylase / aspartate 1-decarboxylase: CSAD, GADL1.
- Hypotaurine <=> Taurine. Hypotaurine + NADPH + H+ + Oxygen <=> Taurine + NADP+ + H2O (R12959, EC 1.8.1.-). Catalysed by dimethylaniline monooxygenase (N-oxide forming) / hypotaurine monooxygenase: 132774308, 132774324, 132774327, 132774328, 132774329.
- Mercaptopyruvate <=> L-Cysteine. L-Cysteine + 2-Oxoglutarate <=> Mercaptopyruvate + Glutamate (R00896, EC 2.6.1.1). Catalysed by aspartate aminotransferase, cytoplasmic: GOT1, GOT1L1; aspartate aminotransferase, mitochondrial: GOT2.
- Phosphoenolpyruvate <=> Pyruvate. Nucleoside triphosphate + Pyruvate <=> NDP + Phosphoenolpyruvate (R02320, EC 2.7.1.40). Catalysed by pyruvate kinase: PKM; pyruvate kinase isozymes R/L: 132764239, 132764243.
- Oxaloacetate <=> L-Aspartate. L-Aspartate + H2O + Oxygen <=> Oxaloacetate + Ammonia + Hydrogen peroxide (R00357, EC 1.4.3.2). Catalysed by L-amino-acid oxidase: 132765102, 132765119, 132765120, 132765121, 132766725.
- 2-Oxoglutarate <=> Succinyl-CoA. 2-Oxoglutarate + CoA + NAD+ <=> Succinyl-CoA + CO2 + NADH + H+ (R08549, EC 1.2.1.105). Catalysed by 2-oxoglutarate dehydrogenase E1 component: OGDHL, OGDH; dihydrolipoyl dehydrogenase: DLD; 2-oxoglutarate dehydrogenase E2 component (dihydrolipoamide succinyltransferase): DLST.
- D-Glutamate <=> D-Glutamine. D-Glutamine + H2O <=> D-Glutamate + Ammonia (R01579, EC 3.5.1.2). Catalysed by glutaminase: GLS2, GLS.
- D-Glutamate <=> 5-Oxo-D-proline. D-Glutamate <=> 5-Oxo-D-proline + H2O (R01583, EC 4.2.1.48). Catalysed by D-glutamate cyclase: DGLUCY (132763314).
- trans,trans-Farnesyl diphosphate <=> Squalene. 2 trans,trans-Farnesyl diphosphate + NADPH + H+ <=> Squalene + 2 Diphosphate + NADP+ (R06223, EC 2.5.1.21). Catalysed by farnesyl-diphosphate farnesyltransferase: 132761609, 132761613, 132762147, 132762148, 132778413, 132778473.
- Lanosterol <=> 4,4-Dimethyl-5alpha-cholesta-8,14,24-trien-3beta-ol. Lanosterol + 6 Reduced ferredoxin + 6 H+ + 3 Oxygen <=> 4,4-Dimethyl-5alpha-cholesta-8,14,24-trien-3beta-ol + Formate + 6 Oxidized ferredoxin + 4 H2O (R12323, EC 1.14.15.36). Catalysed by sterol 14alpha-demethylase: 132778859.
- Zymosterol <=> 5alpha-Cholesta-7,24-dien-3beta-ol (R04804, EC 5.3.3.5). Catalysed by cholestenol Delta-isomerase: EBP.
- Desmosterol <=> Cholesterol. Cholesterol + NADP+ <=> Desmosterol + H+ + NADPH (R01457, EC 1.3.1.72). Catalysed by Delta24-sterol reductase: DHCR24.
- 7-Dehydrodesmosterol <=> 7-Dehydrocholesterol. 7-Dehydrodesmosterol + NADPH + H+ <=> 7-Dehydrocholesterol + NADP+ (R07507, EC 1.3.1.72). Catalysed by Delta24-sterol reductase: DHCR24.
- Lathosterol <=> 5alpha-Cholesta-7,24-dien-3beta-ol. Lathosterol + NADP+ <=> 5alpha-Cholesta-7,24-dien-3beta-ol + NADPH + H+ (R05703, EC 1.3.1.72). Catalysed by Delta24-sterol reductase: DHCR24.
- 2-Methylpropanoyl-CoA <=> 2-Methylprop-2-enoyl-CoA. 2-Methylpropanoyl-CoA + Acceptor <=> 2-Methylprop-2-enoyl-CoA + Reduced acceptor (R02661, EC 1.3.8.1, 1.3.8.5, 1.3.8.7, 1.3.99.-). Catalysed by butyryl-CoA dehydrogenase: ACADS; acyl-CoA dehydrogenase: ACADM; short-chain 2-methylacyl-CoA dehydrogenase: ACADSB; isobutyryl-CoA dehydrogenase: ACAD8 (132782658).
- 2-Methylprop-2-enoyl-CoA <=> (S)-3-Hydroxyisobutyryl-CoA. 2-Methylprop-2-enoyl-CoA + H2O <=> (S)-3-Hydroxyisobutyryl-CoA (R04224, EC 4.2.1.17). Catalysed by enoyl-CoA hydratase: ECHS1; enoyl-CoA hydratase / 3-hydroxyacyl-CoA dehydrogenase / 3,2-trans-enoyl-CoA isomerase: EHHADH; enoyl-CoA hydratase / long-chain 3-hydroxyacyl-CoA dehydrogenase: HADHA.
- (S)-3-Hydroxyisobutyryl-CoA <=> (S)-3-Hydroxyisobutyrate. (S)-3-Hydroxyisobutyryl-CoA + H2O <=> CoA + (S)-3-Hydroxyisobutyrate (R05064, EC 3.1.2.4). Catalysed by 3-hydroxyisobutyryl-CoA hydrolase: HIBCH.
- (S)-3-Hydroxyisobutyrate <=> (S)-Methylmalonate semialdehyde. (S)-3-Hydroxyisobutyrate + NAD+ <=> (S)-Methylmalonate semialdehyde + NADH + H+ (R05066, EC 1.1.1.31). Catalysed by 3-hydroxyisobutyrate dehydrogenase: HIBADH (132778733).
- (S)-Methylmalonate semialdehyde <=> Propanoyl-CoA. (S)-Methylmalonate semialdehyde + CoA + NAD+ <=> Propanoyl-CoA + CO2 + NADH + H+ (R00935, EC 1.2.1.27). Catalysed by malonate-semialdehyde dehydrogenase (acetylating) / methylmalonate-semialdehyde dehydrogenase: ALDH6A1.
- (S)-Methylmalonate semialdehyde <=> Methylmalonate. (S)-Methylmalonate semialdehyde + NAD+ + H2O <=> Methylmalonate + NADH + H+ (R03869, EC 1.2.1.3). Catalysed by aldehyde dehydrogenase (NAD+): 132763267, ALDH16A1, ALDH2; aldehyde dehydrogenase family 9 member A1: ALDH9A1; aldehyde dehydrogenase family 7 member A1: ALDH7A1.
- (S)-Methylmalonate semialdehyde <=> Methylmalonate. Methylmalonate + Hydrogen peroxide <=> (S)-Methylmalonate semialdehyde + Oxygen + H2O (R03871, EC 1.2.3.1). Catalysed by aldehyde oxidase: 132769113, 132769185, 132778688, 132778693, 132778701, 132778707.
- (S)-Methylmalonate semialdehyde <=> L-3-Aminoisobutanoate. L-3-Aminoisobutanoate + 2-Oxoglutarate <=> (S)-Methylmalonate semialdehyde + L-Glutamate (R04188, EC 2.6.1.22). Catalysed by 4-aminobutyrate aminotransferase / (S)-3-amino-2-methylpropionate transaminase: ABAT.
- 2-Methylpropanoyl-CoA <=> [Dihydrolipoyllysine-residue (2-methylpropanoyl)transferase] S-(2-methylpropanoyl)dihydrolipoyllysine. 2-Methylpropanoyl-CoA + Enzyme N6-(dihydrolipoyl)lysine <=> CoA + [Dihydrolipoyllysine-residue (2-methylpropanoyl)transferase] S-(2-methylpropanoyl)dihydrolipoyllysine (R02662, EC 2.3.1.168). Catalysed by 2-oxoisovalerate dehydrogenase E2 component (dihydrolipoyl transacylase): DBT.
